Sulfur cycle - Acinetobacter ursingii
KEGG pathway aug01320
Organism: Acinetobacter ursingii (Prokaryotes > Bacteria > other Gammaproteobacteria > Acinetobacter)
The steps and any description are KEGG's general ones. This genome's genes are matched to them by orthology.
Only part of this genome's gene assignments is listed here.
Class: Pathway map

[Assimilatory sulfate reduction, sulfate => H2S (module M00176, partly present)]
1) Sulfate => Adenylyl sulfate. ATP + Sulfate <=> Diphosphate + Adenylyl sulfate (R00529, EC 2.7.7.4). Catalysed by sulfate adenylyltransferase subunit 1: URS_1945; sulfate adenylyltransferase subunit 2: URS_1944.
2) Adenylyl sulfate => 3'-Phosphoadenylyl sulfate. Reaction R00509.
3) 3'-Phosphoadenylyl sulfate => Sulfite. Thioredoxin + 3'-Phosphoadenylyl sulfate <=> Thioredoxin disulfide + Sulfite + Adenosine 3',5'-bisphosphate (R02021, EC 1.8.4.8). Catalysed by phosphoadenosine phosphosulfate reductase: URS_0426.
4) Sulfite => Hydrogen sulfide. Hydrogen sulfide + 3 NADP+ + 3 H2O <=> Sulfite + 3 NADPH + 3 H+ (R00858, EC 1.8.1.2). Catalysed by sulfite reductase (NADPH) flavoprotein alpha-component: URS_0331, URS_1655; sulfite reductase (NADPH) hemoprotein beta-component: URS_0478.

[Further reactions]
Hydrogen sulfide => L-Cysteine. O-Acetyl-L-serine + Hydrogen sulfide <=> L-Cysteine + Acetate (R00897, EC 2.5.1.47). Catalysed by cysteine synthase: URS_2695.

[Modules complete in this genome]
Cysteine biosynthesis, serine => cysteine (M00021)
